Phenylalanine metabolism in Prevotella intermedia
Subsystem of 28131.7 (emmamglass/PATHGENN), a genome-scale metabolic model of Prevotella intermedia. It holds 6 reactions and 6 genes.
The model file names no subsystems; reactions are grouped by the subsystem or pathway that their identifiers have in BiGG, VMH, KEGG or MetaCyc, so a group may be only a fragment of its pathway.
The model names genes by KEGG entries, such as pit:PIN17_A0739. These are probably homologs, not this organism's own genes.

1. Caffeoyl-CoA O-methyltransferase (rxn33688_c), EC 2.1.1.104
   Caffeoyl-CoA + S-Adenosyl-L-methionine <=> Feruloyl-CoA + S-Adenosyl-homocysteine + H+  (cytosol)
   Genes: pit:PIN17_A0739

2. 2-phenylacetamide amidohydrolase (rxn32389_c), EC 3.5.1.4
   2-Phenylacetamide + H2O + H+ <=> NH3 + PACT  (cytosol)
   Genes: lagg:B0E33_10030

3. Phenylacetate-Coa Ligase (rxn30045_c), EC 6.2.1.30
   PACT + ATP + CoA => Phenylacetyl-CoA + PPi + AMP + 2 H+  (cytosol)
   Genes: dba:Dbac_1405 or dalk:DSCA_28400

4. 3-oxo-5,6-dehydrosuberyl-CoA thiolase (rxn38535_c), EC 2.3.1.16
   (5Z)-7-carboxy-3-oxohept-5-enoyl-CoA + CoA <=> 5-Carboxy-2-pentenoyl-CoA + Acetyl-CoA  (cytosol)
   Genes: aalg:AREALGSMS7_02917

5. 2-(1,2-Epoxy-1,2-Dihydrophenyl)Acetyl-Coa Isomerase (rxn16678_c), EC 5.3.3.18
   2-Oxepin-2(3H)-ylideneacetyl-CoA => 2-(1,2-Epoxy-1,2-dihydrophenyl)acetyl-CoA  (cytosol)
   Genes: aalg:AREALGSMS7_02917

6. Phenylalanine Transaminase (rxn38254_c), EC 2.6.1.1, 2.6.1.5, 2.6.1.57
   Phenylpyruvate + L-Glutamate <=> L-Phenylalanine + 2-Oxoglutarate  (cytosol)
   Genes: mdv:C5Q96_00430